One subsystem of filtered-Reactions.tbl (DriesClose/Validation-PaRMMoSaHN), a genome-scale metabolic model of an organism or community that the file does not name: 6 reactions and 2 genes.

1. L-cystathionine cysteine-lyase (deaminating; 2-oxobutanoate-forming), EC 4.4.1.1, 4.2.1.15
   H2O + Cystathionine => NH3 + 2-Oxobutyrate + L-Cysteine  (cytosol)
   Genes: BPNJPA_09045

2. L-Cysteine hydrogen-sulfide-lyase (deaminating; pyruvate-forming), EC 4.4.1.1, 4.2.1.15
   H2O + L-Cysteine => Pyruvate + H+ + NH3 + H2S  (cytosol)
   Genes: BPNJPA_09045 or BPNJPA_14750

3. L-Cystine L-Cysteine-lyase (deaminating), EC 4.4.1.1, 4.2.1.15
   H2O + L-Cystine <=> Pyruvate + NH3 + Thiocysteine  (cytosol)
   Genes: BPNJPA_09045 or BPNJPA_14750

4. Selenomethionine methanethiol-lyase (deaminating), EC 4.4.1.11
   H2O + Selenomethionine <=> NH3 + 2-Oxobutyrate + Methaneselenol  (cytosol)
   Genes: BPNJPA_09045 or BPNJPA_14750

5. Selenocystathionine Lysteine-lyase (deaminating), EC 4.4.1.1, 4.2.1.15
   H2O + Selenocystathionine <=> NH3 + 2-Oxobutyrate + Selenocysteine  (cytosol)
   Genes: BPNJPA_09045

6. 2-Aminobut-2-enoate aminohydrolase (spontaneous), EC 4.4.1.2
   H2O + 2-Aminobut-2-enoate => NH3 + 2-Oxobutyrate  (cytosol)
   Genes: BPNJPA_09045 or BPNJPA_14750

Genes: BPNJPA_09045, BPNJPA_14750

Subsystem: L-cysteine biosynthesis III (from L-homocysteine)